00261 - Monobactam biosynthesis in an organism or community that the file does not name
Subsystem of p-thermo_repair (HaijiaoShi/BIM), a genome-scale metabolic model of an organism or community that the file does not name. It holds 6 reactions and 8 genes.

reaction | equation | compartment | EC | gene rule | PMID
ATP:L-aspartate 4-phosphotransferase | L-Aspartate + ATP + H+ ⇌ 4-Phospho-L-aspartate + ADP | cytosol | 2.7.2.4 | RTMO04172 or RTMO04980 or RTMO04534 | -
L-Aspartate-4-semialdehyde:NADP+ oxidoreductase (phosphorylating) | 4-Phospho-L-aspartate + NADPH ⇌ L-Aspartate + NADP+ + Orthophosphate | cytosol | 1.2.1.11 | RTMO04535 | -
L-aspartate-4-semialdehyde hydro-lyase [adding pyruvate and cyclizing | L-Aspartate + Pyruvate → 4-Hydroxy-2,3,4,5-tetrahydrodipicolinate + H2O + H+ | cytosol | 4.3.3.7 | RTMO12345 | -
2,3,4,5-tetrahydrodipicolinate:NADP+ 4-oxidoreductase | 4-Hydroxy-2,3,4,5-tetrahydrodipicolinate + H+ + NADPH → H2O + NADP+ + 2,3,4,5-Tetrahydrodipicolinate | cytosol | 1.17.1.8 | RTMO04203 | -
Acetyl-CoA:L-2,3,4,5-tetrahydrodipicolinate N2-acetyltransferase | Acetyl-CoA + H2O + 2,3,4,5-Tetrahydrodipicolinate → N-Acetyl-L-2-amino-6-oxopimelate + CoA | cytosol | 2.3.1.89 | RTMO00846 | -
Sulfate adenylyltransferase | ATP + H+ + Sulfate → Adenosine 5-phosphosulfate + Pyrophosphate | cytosol | 2.7.7.4 | RTMO06056 | -

Genes: RTMO04172, RTMO04980, RTMO04534, RTMO04535, RTMO04203, RTMO00846, RTMO12345, RTMO06056